AGORA2 Enterococcus faecalis OG1X: Lysine metabolism
Organism: Enterococcus faecalis OG1X
11 reactions and 14 genes.

reaction | equation | compartment | EC | gene rule | PMID
Lysine biosynthesis AAA pathway 2/AcetylCoA to Lysine | N2-Acetyl-L-aminoadipyl-delta-phosphate + Nicotinamide adenine dinucleotide phosphate - reduced → N2-Acetyl-L-aminoadipate semialdehyde + Nicotinamide adenine dinucleotide phosphate + hydrogenphosphate | cytosol | - | WP_002381968.1 or OG1X_RS05325 | -
N2-(D-1-carboxylethyl)-L-lysine:NADP+ oxidoreductase (L-lysine-forming) | Water + Lysopine + Nicotinamide adenine dinucleotide phosphate ⇌ proton + L-lysine + Nicotinamide adenine dinucleotide phosphate - reduced + Pyruvate | cytosol | - | OG1X_RS08285 or OG1X_RS06040 or WP_002388904.1 or WP_002362189.1 | -
lysine decarboxylase | proton + L-lysine → 1,5-Diaminopentane + Carbon dioxide | cytosol | 4.1.1.18 | - | -
4-hydroxy-tetrahydrodipicolinate synthase | L-Aspartate 4-semialdehyde + Pyruvate ⇌ 4-hydroxy-tetrahydrodipicolinate + Water + proton | cytosol | - | 1027372.3.363.peg | -
4-hydroxy-tetrahydrodipicolinate reductase | 4-hydroxy-tetrahydrodipicolinate + proton + Nicotinamide adenine dinucleotide - reduced ⇌ Water + Nicotinamide adenine dinucleotide + 2,3,4,5-Tetrahydrodipicolinate | cytosol | - | 1027372.3.448.peg | -
L,L-diaminopimelate aminotransferase (irreversible) | L-glutamate + Water + proton + 2,3,4,5-Tetrahydrodipicolinate → LL-2,6-Diaminoheptanedioate + 2-Oxoglutarate | cytosol | - | 1027372.3.1689.peg | -
diaminopimelate epimerase | LL-2,6-Diaminoheptanedioate ⇌ meso-2,6-Diaminoheptanedioate | cytosol | 5.1.1.7 | OG1X_RS06885 or WP_002361202.1 | -
Acetyl-L,L-diaminopimelate aminotransferase | 2-Oxoglutarate + N6-Acetyl-LL-2,6-diaminoheptanedioate ⇌ N Acetyl L 2 amino 6 oxopimelate + L-glutamate | cytosol | 2.6.1.- | 1027372.3.1688.peg | -
2,3,4,5-Tetrahydrodipicolinate:NAD+ oxidoreductase | Nicotinamide adenine dinucleotide + 2,3,4,5-Tetrahydrodipicolinate ⇌ 2,3-Dihydrodipicolinate + proton + Nicotinamide adenine dinucleotide - reduced | cytosol | - | WP_002391225.1 | -
dihydrodipicolinate reductase (NADPH) | 2,3-Dihydrodipicolinate + proton + Nicotinamide adenine dinucleotide phosphate - reduced → Nicotinamide adenine dinucleotide phosphate + 2,3,4,5-Tetrahydrodipicolinate | cytosol | 1.3.1.26 | WP_002391225.1 | -
N-acetyl-L,L-diaminopimelate deacetylase irreversible | Water + N6-Acetyl-LL-2,6-diaminoheptanedioate → LL-2,6-Diaminoheptanedioate + Acetate | cytosol | - | 1027372.3.651_17.peg | -

Genes: 1027372.3.1689.peg, 1027372.3.448.peg, 1027372.3.363.peg, WP_002381968.1, OG1X_RS05325, 1027372.3.1688.peg, OG1X_RS08285, OG1X_RS06040, WP_002388904.1, WP_002362189.1, 1027372.3.651_17.peg, OG1X_RS06885, WP_002361202.1, WP_002391225.1